Cyanoamino acid metabolism in Bordetella parapertussis (strain Bpp5)
Subsystem of Path2Models BMID000000142348, a genome-scale metabolic model of Bordetella parapertussis (strain Bpp5). It holds 6 reactions and 13 genes.
The model assigns no subsystems; reactions are grouped by the KEGG pathway of their KEGG reaction, so a group may be only a fragment of its pathway. Arrows are two-way because the pipeline did not curate directions.

1. 5,10-Methylenetetrahydrofolate:glycine hydroxymethyltransferase, EC 2.1.2.1
   (6R)-5,10-methylenetetrahydrofolate + H2O + glycine <-> L-serine + (6S)-5,6,7,8-tetrahydrofolate  (intracellular)
   Genes: BN117_3949 or BN117_0800

2. (5-Glutamyl)-peptide:amino-acid 5-glutamyltransferase, EC 2.3.2.2
   H2O + gamma-Glutamyl-beta-cyanoalanine <-> H(+) + 3-cyano-L-alaninate + L-glutamate  (intracellular)
   Genes: BN117_1050 or BN117_1136 or BN117_1360 or BN117_2374 or BN117_3811 or BN117_3850

3. gamma-Glutamyl-beta-aminopropiononitrile amidohydrolase, EC 2.3.2.2
   H2O + gamma-glutamyl-beta-aminopropiononitrile <-> β-aminopropionitrile + L-glutamate  (intracellular)
   Genes: BN117_1050 or BN117_1136 or BN117_1360 or BN117_2374 or BN117_3811 or BN117_3850

4. Formamide amidohydrolase, EC 3.5.1.49
   formamide + H2O <-> NH4(+) + formate  (intracellular)
   Genes: BN117_3463

5. L-Asparagine amidohydrolase, EC 3.5.1.1, 3.5.1.38, 3.5.5.4
   NH4(+) + L-aspartate(1-) <-> L-asparagine zwitterion + H2O  (intracellular)
   Genes: BN117_0006 or BN117_0122 or BN117_0140 or BN117_0826

6. L-aspartate:ammonia ligase (AMP-forming), EC 6.3.1.1, 6.3.5.4
   H(+) + diphosphate(3-) + AMP + L-asparagine zwitterion <-> NH4(+) + ATP + L-aspartate(1-)  (intracellular)
   Genes: BN117_0006 or BN117_0122 or BN117_0140 or BN117_0826